Lachnobacterium_bovis_NK4B19_[LacbovNK4B19_FD]-draft (thh32/MiMiC2): di-trans,poly-cis-undecaprenyl phosphate biosynthesis
Organism: Lachnobacterium bovis NK4B19
8 reactions and 1 gene.

- 7 Isopentenyldiphosphate + trans,trans,cis-Geranylgeranyl diphosphate -> 7 PPi + 7 H+ + Bactoprenyl diphosphate in the cytosol. (2E,6E)-farnesyl-diphosphate:isopentenyl-diphosphate cistransferase (adding 8 isopentenyl units) (EC 2.5.1.31), encoded by scaffold00003_26049_26735.
- H+ + Isopentenyldiphosphate + trans,trans,cis-Geranylgeranyl diphosphate -> PPi + ditrans,dicis-Pentaprenyl diphosphate in the cytosol. trans,trans,cis-geranylgeranyl-diphosphate:isopentenyl-diphosphate (EC 2.5.1.31), encoded by scaffold00003_26049_26735.
- Isopentenyldiphosphate + ditrans,dicis-Pentaprenyl diphosphate -> PPi + H+ + ditrans,tricis-Hexaprenyl diphosphate in the cytosol. ditrans,dicis-pentaprenyl-diphosphate:isopentenyl-diphosphate (EC 2.5.1.31), encoded by scaffold00003_26049_26735.
- Isopentenyldiphosphate + ditrans,tricis-Hexaprenyl diphosphate -> PPi + H+ + ditrans,tetracis-Heptaprenyl diphosphate in the cytosol. ditrans,tricis-hexaprenyl-diphosphate:isopentenyl-diphosphate (EC 2.5.1.31), encoded by scaffold00003_26049_26735.
- Isopentenyldiphosphate + ditrans,tetracis-Heptaprenyl diphosphate -> PPi + H+ + ditrans,pentacis-Octaprenyl diphosphate in the cytosol. ditrans,tetracis-heptaprenyl-diphosphate:isopentenyl-diphosphate (EC 2.5.1.31), encoded by scaffold00003_26049_26735.
- Isopentenyldiphosphate + ditrans,pentacis-Octaprenyl diphosphate -> PPi + H+ + ditrans,hexacis-Nonaprenyl diphosphate in the cytosol. ditrans,pentacis-octaprenyl-diphosphate:isopentenyl-diphosphate (EC 2.5.1.31), encoded by scaffold00003_26049_26735.
- Isopentenyldiphosphate + ditrans,hexacis-Nonaprenyl diphosphate -> PPi + 3 H+ + all trans Decaprenyl diphosphate in the cytosol. ditrans,hexacis-nonaprenyl-diphosphate:isopentenyl-diphosphate (EC 2.5.1.31), encoded by scaffold00003_26049_26735.
- Isopentenyldiphosphate + all trans Decaprenyl diphosphate -> PPi + H+ + Bactoprenyl diphosphate in the cytosol. Di-trans-poly-cis-decaprenylcistransferase (EC 2.5.1.31), encoded by scaffold00003_26049_26735.